One subsystem of E2M01 (sirno/niche_expansion_data), a genome-scale metabolic model of an organism or community that the file does not name: 4 reactions and 2 genes.
The model file names no subsystems; reactions are grouped by the subsystem or pathway that their identifiers have in BiGG, VMH, KEGG or MetaCyc, so a group may be only a fragment of its pathway.

1. Nicotinate-mononucleotide adenylyltransferase, EC 6.3.5.1
   ATP + Deamino-NAD+ + L-Glutamine + H2O => AMP + L-Glutamate + H+ + Nicotinamide adenine dinucleotide + Diphosphate  (cytosol)
   Genes: SEED_fig_6666666_289267_peg_3138

2. Nicotinamide ribonucleotide phosphohydrolase, EC 3.1.3.5
   H2O + NMN => Phosphate + N Ribosylnicotinamide C11H15N2O5  (cytosol)
   Genes: SEED_fig_6666666_289267_peg_301

3. Nicotinate D-ribonucleotide synthase (ATP), EC 2.7.1.173
   ATP + Nicotinate D-ribonucleoside => ADP + H+ + Nicotinate D-ribonucleotide  (cytosol)
   Genes: SEED_fig_6666666_289267_peg_301

4. 5'-nucleotidase, EC 3.1.3.5
   H2O + Nicotinate D-ribonucleotide => Phosphate + Nicotinate D-ribonucleoside  (cytosol)

Genes: SEED_fig_6666666_289267_peg_3138, SEED_fig_6666666_289267_peg_301

Subsystem: NAD Metabolism